AGORA2 Lactobacillus paracasei subsp paracasei Lpp120: Fructose and mannose metabolism
Organism: Lactobacillus paracasei subsp paracasei Lpp120
16 reactions and 29 genes.
Reactions are grouped by the subsystem they have in other AGORA2 strains.

reaction | equation | compartment | EC | gene rule | PMID
ATP:erythritol 4-phosphotransferase | ATP + Erythritol <-> ADP + D-Erythritol 4-phosphate | cytoplasm | - | LPP120_RS04095 or WP_016387615.1 or LPP120_RS0112970 or LPP120_RS10810 or WP_016386908.1 or WP_032760662.1 or WP_003662830.1 or LPP120_RS00690 | -
Fucokinase | ATP + L-fucose -> ADP + L-Fucose 1-phosphate + H+ | cytoplasm | 2.7.1.52 | WP_003662604.1 or WP_003565298.1 or LPP120_RS00700 or LPP120_RS02975 | -
mannitol-1-phosphate 5-dehydrogenase | D-Mannitol 1-phosphate + NAD+ <-> D-Fructose 6-phosphate + H+ + NADH | cytoplasm | 1.1.1.17 | LPP120_RS05665 or WP_012492222.1 or WP_012492222.1 or LPP120_RS05665 | -
D-Fructose-6-phosphate D-erythrose-4-phosphate-lyase | D-Fructose 6-phosphate + phosphate -> Acetyl phosphate + D-Erythrose 4-phosphate + H2O | cytoplasm | 4.1.2.22 | LPP120_RS03735 | -
ITP:D-fructose-6-phosphate 1-phosphotransferase | D-Fructose 6-phosphate + ITP(3-) <-> D-Fructose 1,6-bisphosphate + H+ + IDP(3-) | cytoplasm | - | LPP120_RS10805 | -
Mannose-6-Phosphate Isomerase | D-Mannose 6-phosphate <-> D-Fructose 6-phosphate | cytoplasm | 5.3.1.8 | LPP120_RS09310 or WP_012490883.1 | -
UTP:D-Fructose-6-Phosphate 1-Phosphotransferase | D-Fructose 6-phosphate + UTP -> D-Fructose 1,6-bisphosphate + H+ + UDP | cytoplasm | - | LPP120_RS10805 | -
Alpha-galactosidase (EC 3.2.1.22) | H2O + mannotriose (beta-1,4) <-> D-Galactose + Melibiose | cytoplasm | 3.2.1.22 | WP_016387338.1 or WP_003661263.1 or LPP120_RS02300 or LPP120_RS04925 | -
Phosphomannomutase | D-Mannose 1-phosphate <-> D-Mannose 6-phosphate | cytoplasm | 5.4.2.8 | LPP120_RS07690 | -
Rhamnulose-1-phosphate aldolase | L-Rhamnulose 1-phosphate <-> Dihydroxyacetone phosphate + (S)-lactaldehyde | cytoplasm | 4.1.2.19 | LPP120_RS03735 | -
D-Fructose 1-Phosphate D-Glyceraldehyde-3-Phosphate-Lyase | D-Fructose 1-phosphate <-> Dihydroxyacetone phosphate + D-Glyceraldehyde | cytoplasm | 4.1.2.13 | LPP120_RS10875 | -
salicylaldehyde:NAD+ oxidoreductase | H2O + NAD+ + Salicylaldehyde <-> 2 H+ + NADH + Salicylic acid, o-Hydroxybenzoic acid | cytoplasm | - | LPP120_RS05845 or WP_016387273.1 | -
xylose isomerase | D-glucose <-> D-Fructose | cytoplasm | 5.3.1.5 | WP_003566494.1 or LPP120_RS01730 | -
Hexokinase (D-Fructose:ATP) | ATP + D-Fructose -> ADP + D-Fructose 6-phosphate + H+ | cytoplasm | 2.7.1.1, 2.7.1.4 | - | -
Ketohexokinase | ATP + D-Fructose -> ADP + D-Fructose 1-phosphate + H+ | cytoplasm | 2.7.1.3 | LPP120_RS00310 | -
UTP:D-Tagatose 6-phosphate 1-phosphotransferase | D-Tagatose 6-phosphate + UTP <-> H+ + D-Tagatose 1,6-biphosphate + UDP | cytoplasm | - | LPP120_RS10805 | -